BOFsensitivity_Yl (jdtibochab/sensitivityAnalysis): Pentose phosphate pathway
Organism: Yarrowia lipolytica CLIB122
12 reactions and 11 genes.

reaction | equation | compartment | EC | gene rule | PMID
deoxyribokinase | ATP + Deoxyribose => H+ + ADP + 2-Deoxy-D-ribose 5-phosphate | cytosol | 2.7.1.15 | YALI0B14927g | -
glucose 6-phosphate dehydrogenase | NADP+ + D-Glucose 6-phosphate => H+ + NADPH + 6-phospho-D-glucono-1,5-lactone | cytosol | 1.1.1.363, 1.1.1.49 | YALI0E22649g | -
6-phosphogluconolactonase | H2O + 6-phospho-D-glucono-1,5-lactone => H+ + 6-Phospho-D-gluconate | cytosol | 3.1.1.31 | YALI0C19085g or YALI0E11671g | -
phosphogluconate dehydrogenase | NADP+ + 6-Phospho-D-gluconate => NADPH + CO2 + D-Ribulose 5-phosphate | cytosol | 1.1.1.351, 1.1.1.44 | YALI0B15598g | -
ribose-5-phosphate isomerase | D-Ribulose 5-phosphate <=> Alpha-D-Ribose 5-phosphate | cytosol | 5.3.1.6 | YALI0B06941g | -
transketolase 1 | Alpha-D-Ribose 5-phosphate + D-Xylulose 5-phosphate <=> Glyceraldehyde 3-phosphate + Sedoheptulose 7-phosphate | cytosol | 2.2.1.1 | YALI0E06479g | -
transaldolase | Glyceraldehyde 3-phosphate + Sedoheptulose 7-phosphate <=> D-Erythrose 4-phosphate + D-Fructose 6-phosphate | cytosol | 2.2.1.2 | YALI0F15587g | -
transketolase 2 | D-Erythrose 4-phosphate + D-Xylulose 5-phosphate <=> D-Fructose 6-phosphate + Glyceraldehyde 3-phosphate | cytosol | 2.2.1.1 | YALI0E06479g | -
phosphofructokinase (s7p) | ATP + Sedoheptulose 7-phosphate => H+ + ADP + Sedoheptulose 1,7-bisphosphate | cytosol | 2.7.1, 2.7.1.11 | YALI0D16357g | -
ribulose 5-phosphate 3-epimerase | D-Ribulose 5-phosphate <=> D-Xylulose 5-phosphate | cytosol | 5.1.3.1 | YALI0C11880g | -
ribokinase | ATP + D-Ribose => H+ + ADP + Alpha-D-Ribose 5-phosphate | cytosol | 2.7.1.15 | YALI0B14927g | -
ATP:D-Gluconate 6-phosphotransferase | ATP + D-Gluconate => H+ + ADP + 6-Phospho-D-gluconate | cytosol | - | YALI0F07821g | -